A KEGG organism pathway
Organism: Lactococcus garvieae ATCC 49156 (Prokaryotes > Bacteria > Bacilli > Lactococcus)
The steps and any description are KEGG's general ones. This genome's genes are matched to them by orthology.

[Interactions and regulation (reference wiring, genes placed by orthology)]
* Oxygen activates LCGT_0505 [ciaH].
* LCGT_0505 [ciaH] activates LCGT_0504 [ciaR] by phosphorylation.
* LCGT_1814 [luxS] is linked to R-THMF (relation type not given).

[Genes]
* LCGT_1814: conserved hypothetical protein [K07173; EC 4.4.1.21]
* LCGT_0127: putative glycosyltransferase [K12990; EC 2.4.1.-]
* LCGT_0063: Tyr-sensitive phospho-2-dehydro-deoxyheptonate aldolase [K01626; EC 2.5.1.54]
* LCGT_0442: conserved hypothetical protein [K09936]
* LCGT_0443: conserved hypothetical protein [K09936]
* LCGT_0505: two-component system sensor kinase [K14982; EC 2.7.13.3]
* LCGT_0504: two-component system regulator protein [K14983]
* LCGT_0216: oligopeptide ABC transporter substrate-binding subunit [K15580]
* LCGT_0217: oligopeptide ABC trasporter permease subunit [K15581]
* LCGT_0218: oligopeptide ABC trasporter permease subunit [K15582]
* LCGT_0219: oligopeptide ABC trasporter ATP-binding subunit [K15583]
* LCGT_0220: oligopeptide ABC trasporter ATP-binding subunit [K10823]
* LCGT_1824: competence factor [K12296]
* LCGT_0069: conserved hypothetical protein [K03217]
* LCGT_1575: conserved hypothetical protein [K03217]
* LCGT_0148: preprotein translocase subunit SecE [K03073]
* LCGT_0728: preprotein translocase subunit SecG [K03075]
* LCGT_0177: preprotein translocase subunit SecY [K03076]
* LCGT_1468: preprotein translocase YajC subunit [K03210]
* LCGT_1834: preprotein translocase [K03210]
* LCGT_0062: preprotein translocase subunit SecA [K03070; EC 7.4.2.8]
* LCGT_1071: preprotein translocase SecA [K03070; EC 7.4.2.8]
* LCGT_0688: cell division protein FtsY [K03110]
* LCGT_0656: signal recognition particle protein [K03106; EC 3.6.5.4]

This pathway is Quorum sensing - Lactococcus garvieae ATCC 49156.
KEGG pathway lgr02024
Class: Cellular Processes > Cellular community - prokaryotes
